Phosphatidylethanolamine Biosynthesis PE(18:3(6Z,9Z,12Z)/22:5(7Z,10Z,13Z,16Z,19Z)) (SMP0082477, PW083495)

Organism: Bos taurus
Category: Metabolite Pathway / Metabolic
Propagated by homology from SMP0015341

Description
Phosphatidylethanolamines (PE) are a class of phospholipids that incorporate a phosphoric acid headgroup into a diacylglycerol backbone. They are the second most abundant phospholipid in eukaryotic cell membranes, and contrary to phosphatidylcholine, it is concentrated with phosphatidylserine in the cell membrane's inner leaflet. In the visualization, all enzymes that are dark green in colour are membrane-localized. The first pathway synthesizes phosphatidylethanolamine from ethanolamine via the Kennedy pathway. First, the cytosol-localized enzyme choline/ethanolamine kinase catalyzes the conversion of choline into phosphocholine. Second, choline-phosphate cytidylyltransferase, localized to the endoplasmic reticulum membrane, catalyzes the conversion of phosphocholine to CDP-choline. Last, choline/ethanolaminephosphotransferase catalyzes phosphatidylcholine biosynthesis from CDP-choline. It requires either magnesium or manganese ions as cofactors. Phosphatidylethanolamine is also synthesized from phosphatidylserine at the mitochondrial inner membrane by phosphatidylserine decarboxylase. Phosphatidylserine, itself, is synthesized using a base-exchange reaction with phosphatidylcholine. This reaction is catalyzed by phosphatidylserine synthase which is located in the endoplasmic reticulum membrane.

Reactions
1. PC(18:3(6Z,9Z,12Z)/22:5(7Z,10Z,13Z,16Z,19Z)) + L-Serine => PS(18:3(6Z,9Z,12Z)/22:5(7Z,10Z,13Z,16Z,19Z)) + Choline; catalysed by Phosphatidylserine synthase 1 (PTDSS1); EC 2.7.8.-
2. Transport: PS(18:3(6Z,9Z,12Z)/22:5(7Z,10Z,13Z,16Z,19Z)) [Endoplasmic Reticulum Membrane] => PS(18:3(6Z,9Z,12Z)/22:5(7Z,10Z,13Z,16Z,19Z)) [Mitochondrial Inner Membrane]
3. PS(18:3(6Z,9Z,12Z)/22:5(7Z,10Z,13Z,16Z,19Z)) => Carbon dioxide + PE(18:3(6Z,9Z,12Z)/22:5(7Z,10Z,13Z,16Z,19Z)); catalysed by Phosphatidylserine decarboxylase proenzyme, mitochondrial (PISD)
4. Transport: PE(18:3(6Z,9Z,12Z)/22:5(7Z,10Z,13Z,16Z,19Z)) [Endoplasmic Reticulum Membrane] => PE(18:3(6Z,9Z,12Z)/22:5(7Z,10Z,13Z,16Z,19Z)) [Mitochondrial Inner Membrane]
5. Ethanolamine + Adenosine triphosphate => Adenosine diphosphate + Hydrogen Ion + O-Phosphoethanolamine; catalysed by Choline kinase alpha (CHKA); EC 2.7.1.82
6. Cytidine triphosphate + O-Phosphoethanolamine => CDP-Ethanolamine + Pyrophosphate; catalysed by Ethanolamine-phosphate cytidylyltransferase (PCYT2); EC 2.7.7.14
7. CDP-Ethanolamine + DG(18:3(6Z,9Z,12Z)/22:5(7Z,10Z,13Z,16Z,19Z)/0:0) => Cytidine monophosphate + PE(18:3(6Z,9Z,12Z)/22:5(7Z,10Z,13Z,16Z,19Z)); catalysed by Ethanolaminephosphotransferase 1 (SELENOI)

Linked pathways
Phosphatidylcholine Biosynthesis via PC(18:3(6Z,9Z,12Z)/22:5(7Z,10Z,13Z,16Z,19Z))

Proteins
Phosphatidylserine decarboxylase proenzyme, mitochondrial (PISD, Q58DH2); Ethanolamine-phosphate cytidylyltransferase (PCYT2, Q5EA75); Choline kinase alpha (CHKA, F1MI39); Phosphatidylserine synthase 1 (PTDSS1, Q2KHY9); Ethanolaminephosphotransferase 1 (SELENOI, Q17QM4)

Metabolites
Adenosine diphosphate; Adenosine triphosphate; CDP-Ethanolamine; Carbon dioxide; Choline; Cytidine monophosphate; Cytidine triphosphate; DG(18:3(6Z,9Z,12Z)/22:5(7Z,10Z,13Z,16Z,19Z)/0:0); Ethanolamine; Hydrogen Ion; L-Serine; O-Phosphoethanolamine; PC(18:3(6Z,9Z,12Z)/22:5(7Z,10Z,13Z,16Z,19Z)); PE(18:3(6Z,9Z,12Z)/22:5(7Z,10Z,13Z,16Z,19Z)); PS(18:3(6Z,9Z,12Z)/22:5(7Z,10Z,13Z,16Z,19Z)); Pyrophosphate

References
PMID 19393038, PMID 16305752, PMID 6859873